Lipopolysaccharide biosynthesis in Escherichia coli EC1856
Subsystem of AGORA2 Escherichia coli EC1856, a genome-scale metabolic model of Escherichia coli EC1856, version 2.01. It holds 30 reactions and 33 genes.

reaction | equation | compartment | EC | gene rule | PMID
3-deoxy-D-manno-octulosonic-acid 8-phosphate synthease, reversible | D-Arabinose 5-phosphate + Water + Phosphoenolpyruvate <=> 3-Deoxy-D-manno-octulosonate 8-phosphate + hydrogenphosphate | cytosol | 2.5.1.55 | ECEC1856_RS17735 | -
3-deoxy-manno-octulosonate-8-phosphatase | Water + 3-Deoxy-D-manno-octulosonate 8-phosphate => 3-Deoxy-D-manno-2-octulosonate + hydrogenphosphate | cytosol | 3.1.3.45 | ECEC1856_RS06580 | -
3-deoxy-manno-octulosonate cytidylyltransferase | CTP + 3-Deoxy-D-manno-2-octulosonate => CMP-3-deoxy-D-manno-octulosonate + Diphosphate | cytosol | 2.7.7.38 | (ECEC1856_RS20475 or WP_000011613.1) or (WP_000890958.1 or ECEC1856_RS16665 or WP_000922446.1 or ECEC1856_RS24505) | -
3-deoxy-D-manno-octulosonic acid transferase | CMP-3-deoxy-D-manno-octulosonate + KDO-lipid IV(A) <=> CMP + proton + KDO(2)-lipid IV(A) | cytosol | 2.4.99.13 | - | -
Endotoxin Synthesis (lauroyl transferase) | Dodecanoyl-ACP (n-C12:0ACP) + KDO(2)-lipid IV(A) => acyl carrier protein + KDO(2)-lipid IV(A) with laurate | cytosol | 2.3.1.- | ECEC1856_RS10495 or ECEC1856_RS14205 or ECEC1856_RS18965 or ECEC1856_RS00120 | -
Endotoxin Synthesis (myristoyl transferase) | KDO(2)-lipid IV(A) with laurate + Myristoyl-ACP (n-C14:0ACP) => acyl carrier protein + KDO(2)-lipid (A) | cytosol | 2.3.1.- | - | -
heptosyltransferase I (LPS core synthesis) | ADP-L-glycero-D-manno-heptose + KDO(2)-lipid (A) => ADP + proton + heptosyl-kdo2-lipidA | cytosol | 2.4.1.- | ECEC1856_RS04480 | -
heptosyltransferase II (LPS core synthesis) | ADP-L-glycero-D-manno-heptose + heptosyl-kdo2-lipidA => ADP + proton + heptosyl-heptosyl-kdo2-lipidA | cytosol | 2.4.1.- | ECEC1856_RS04485 | -
LPS heptose kinase I (LPS core synthesis) | ATP + heptosyl-heptosyl-kdo2-lipidA => ADP + proton + phospho-heptosyl-heptosyl-kdo2-lipidA | cytosol | 2.7.1.166 | ECEC1856_RS04450 | -
heptosyltransferase III (LPS core synthesis) | ADP-L-glycero-D-manno-heptose + phospho-heptosyl-heptosyl-kdo2-lipidA => ADP + proton + heptosyl-phospho-heptosyl-heptosyl-kdo2-lipidA | cytosol | 2.4.1.- | ECEC1856_RS04440 | -
LPS heptose kinase II (LPS core synthesis) | ATP + heptosyl-phospho-heptosyl-heptosyl-kdo2-lipidA => ADP + proton + phospho-heptosyl-phospho-heptosyl-heptosyl-kdo2-lipidA | cytosol | 2.7.1.167 | ECEC1856_RS04460 | -
3-deoxy-D-manno-octulosonic acid transferase III (LPS core biosynthesis) | CMP-3-deoxy-D-manno-octulosonate + phospho-heptosyl-phospho-heptosyl-heptosyl-kdo2-lipidA => CMP + proton + kdo-phospho-heptosyl-phospho-heptosyl-heptosyl-kdo2-lipidA | cytosol | 2.4.99.12 | - | -
rhamnosyltransferase I (LPS core biosynthesis) | dTDP-L-rhamnose + kdo-phospho-heptosyl-phospho-heptosyl-heptosyl-kdo2-lipidA => dTDP + proton + inner core oligosaccharide lipid A (E coli) | cytosol | 2.4.1.- | - | -
glucosyltransferase I (LPS core synthesis) | inner core oligosaccharide lipid A (E coli) + UDPglucose => glucosyl-inner core oligosaccharide lipid A + proton + UDP | cytosol | 2.4.1.- | ECEC1856_RS04445 | -
galactosyltransferase I (LPS core synthesis) | glucosyl-inner core oligosaccharide lipid A + UDPglucose => galactosyl-glucosyl-inner core oligosaccharide lipid A + proton + UDP | cytosol | 2.4.1.- | - | -
glucosyltransferase II (LPS core synthesis) | galactosyl-glucosyl-inner core oligosaccharide lipid A + UDPglucose => glucosyl-galactosyl-glucosyl-inner core oligosaccharide lipid A + proton + UDP | cytosol | 2.4.1.- | ECEC1856_RS04455 | -
glucosyltransferase III (LPS core synthesis) | glucosyl-galactosyl-glucosyl-inner core oligosaccharide lipid A + UDPglucose => glucosyl-glucosyl-galactosyl-glucosyl-inner core oligosaccharide lipid A + proton + UDP | cytosol | 2.4.1.- | - | -
heptosyltransferase IV (LPS core synthesis) | ADP-L-glycero-D-manno-heptose + glucosyl-glucosyl-galactosyl-glucosyl-inner core oligosaccharide lipid A => ADP + core oligosaccharide lipid A + proton | cytosol | 2.4.1.56 | ECEC1856_RS04470 | -
3-deoxy-D-manno-octulosonic acid transferase | CMP-3-deoxy-D-manno-octulosonate + 2,3,23-Tetrakis(beta-hydroxymyristoyl)-D-glucosaminyl-1,6-beta-D-glucosamine 1,4-bisphosphate => CMP + proton + KDO-lipid IV(A) | cytosol | 2.4.99.12 | - | -
sedoheptulose 7-phosphate isomerase (reversible) | Sedoheptulose 7-phosphate <=> D-Glycero-D-manno-heptose 7-phosphate | cytosol | 5.3.1.- | - | -
D-glycero-D-manno-heptose 7-phosphate kinase | ATP + D-Glycero-D-manno-heptose 7-phosphate => ADP + D-Glycero-D-manno-heptose 1,7-bisphosphate + proton | cytosol | 2.7.1.167, 2.7.7.70 | - | -
D-glycero-D-manno-heptose 1,7-bisphosphate phosphatase | D-Glycero-D-manno-heptose 1,7-bisphosphate + Water => D-Glycero-D-manno-heptose 1-phosphate + hydrogenphosphate | cytosol | 3.1.3.82, 3.1.3.83 | ECEC1856_RS24375 or WP_001302045.1 | -
D-glycero-D-manno-hepose 1-phosphate adenyltransferase | ATP + D-Glycero-D-manno-heptose 1-phosphate + proton => ADP-D-glycero-D-manno-heptose + Diphosphate | cytosol | 2.7.1.167, 2.7.7.70 | - | -
ADP-D-glycero-D-manno-heptose epimerase | ADP-D-glycero-D-manno-heptose => ADP-L-glycero-D-manno-heptose | cytosol | 5.1.3.20 | ECEC1856_RS04490 or (WP_072140345.1 or WP_001301833.1) | -
dTDP-4-dehydrorhamnose reductase, reversible | dTDP-4-dehydro-6-deoxy-L-mannose(2-) + proton + Nicotinamide adenine dinucleotide phosphate - reduced <=> dTDP-L-rhamnose + Nicotinamide adenine dinucleotide phosphate | cytosol | 1.1.1.133 | - | -
UDP-3-O-acetylglucosamine deacetylase | Water + UDP-3-O-(3-hydroxytetradecanoyl)-N-acetylglucosamine => Acetate + UDP-3-O-(3-hydroxytetradecanoyl)-D-glucosamine | cytosol | 3.5.1.108 | ECEC1856_RS24875 or WP_000595482.1 | -
UDP-3-O-(3-hydroxymyristoyl)glucosamine acyltransferase | (R)-3-Hydroxytetradecanoyl-[acyl-carrier protein] + UDP-3-O-(3-hydroxytetradecanoyl)-D-glucosamine => acyl carrier protein + proton + UDP-2,3-bis(3-hydroxytetradecanoyl)glucosamine | cytosol | 2.3.1.191 | ECEC1856_RS24485 | -
Lipid A disaccaride synthase | 2,3-Bis(3-hydroxytetradecanoyl)-beta-D-glucosaminyl 1-phosphate + UDP-2,3-bis(3-hydroxytetradecanoyl)glucosamine => proton + Lipid A Disaccharide + UDP | cytosol | 2.4.1.182 | ECEC1856_RS24470 or WP_000139661.1 | -
Tetraacyldisaccharide 4kinase | ATP + Lipid A Disaccharide => ADP + proton + 2,3,23-Tetrakis(beta-hydroxymyristoyl)-D-glucosaminyl-1,6-beta-D-glucosamine 1,4-bisphosphate | cytosol | 2.7.1.130 | WP_000570541.1 or ECEC1856_RS20490 | -
UDP-sugar hydrolase | Water + UDP-2,3-bis(3-hydroxytetradecanoyl)glucosamine => 2 proton + 2,3-Bis(3-hydroxytetradecanoyl)-beta-D-glucosaminyl 1-phosphate + UMP | cytosol | 3.6.1.45 | ECEC1856_RS22560 | -